filtered-Reactions.tbl (DriesClose/Validation-PaRMMoSaHN): 2-deoxy-D-ribose degradation I
Organism: an organism or community that the file does not name
3 reactions and 3 genes.

- deoxyribose-5-phosphate <=> Acetaldehyde + Glyceraldehyde3-phosphate in the cytosol. 2-deoxy-D-ribose-5-phosphate acetaldehyde-lyase (D-glyceraldehyde-3-phosphate-forming) (EC 4.1.2.4), encoded by BPNJPA_00400. KEGG R01066; MetaNetX MNXR97787.
- NAD + CoA + Acetaldehyde <=> H+ + NADH + Acetyl-CoA in the cytosol. acetaldehyde:NAD+ oxidoreductase (CoA-acetylating) (EC 1.2.1.10), encoded by BPNJPA_00800 or BPNJPA_09015. KEGG R00228; MetaNetX MNXR95210.
- NAD + CoA + Butanal <=> H+ + NADH + Butyryl-CoA in the cytosol. butanal:NAD+ oxidoreductase (CoA-acylating) (EC 1.2.1.57), encoded by BPNJPA_00800 or BPNJPA_09015. KEGG R01172; MetaNetX MNXR96320.

Genes: BPNJPA_00800, BPNJPA_09015, BPNJPA_00400